Pantothenate and CoA biosynthesis in Homo sapiens
Subsystem of model_modified (SysBioChalmers/EnzymeConstrained_humanModels), a genome-scale metabolic model of Homo sapiens. It holds 17 reactions and 12 genes.

1. HMR_4500, EC 2.7.8.-
   apo-[ACP] + CoA → [ACP] + PAP  (cytosol)
   Genes: AASDHPPT
   Evidence: PMID 12815048, 4561013

2. HMR_4715, EC 2.7.1.33, 2.7.1.34
   ATP + pantetheine → ADP + H+ + phosphopantetheine  (mitochondria)
   Genes: PANK3 or PANK2 or PANK1 or PANK4
   Evidence: PMID 13163064, 15105273, 15659606

3. HMR_4734, EC 2.7.7.3
   ATP + H+ + phosphopantetheine → dephospho-CoA + PPi  (mitochondria)
   Genes: COASY
   Evidence: PMID 11923312, 11994049, 13163064, 15893380

4. HMR_4058, EC 2.7.1.24
   ATP + dephospho-CoA → ADP + CoA + H+  (mitochondria)
   Genes: COASY
   Evidence: PMID 11923312, 11994049, 13163064, 15893380

5. HMR_4731, EC 2.7.1.33
   (R)-4-phosphopantothenoyl-cysteine + ADP + H+ ⇌ ATP + N-pantothenoylcysteine  (mitochondria)
   Genes: PANK3 or PANK2 or PANK1 or PANK4
   Evidence: PMID 10625688, 13630913, 15105273, 15659606, 16040613

6. HMR_4733, EC 4.1.1.36
   (R)-4-phosphopantothenoyl-cysteine + H+ → CO2 + phosphopantetheine  (mitochondria)
   Genes: PPCDC
   Evidence: PMID 11923312, 13630913, 15893380, 4459135, 6061681

7. HMR_7731, EC 3.1.3.2
   CoA + H2O → dephospho-CoA + Pi  (lysosome)
   Genes: ACP2

8. HMR_3871, EC 2.7.1.24
   ATP + dephospho-CoA → ADP + CoA + H+  (cytosol)
   Genes: COASY
   Evidence: PMID 11923312, 11994049, 13163064, 15893380

9. HMR_4714, EC 2.7.1.33, 2.7.1.34
   ATP + pantetheine → ADP + H+ + phosphopantetheine  (cytosol)
   Genes: PANK3 or PANK2 or PANK1 or PANK4
   Evidence: PMID 13163064, 15105273, 15659606

10. HMR_4727, EC 2.7.7.3
   ATP + H+ + phosphopantetheine ⇌ dephospho-CoA + PPi  (cytosol)
   Genes: COASY
   Evidence: PMID 11923312, 11994049, 13163064, 15893380

11. HMR_4732, EC 3.6.1.9
   dephospho-CoA + H2O → AMP + 2 H+ + phosphopantetheine  (cytosol)
   Genes: ENPP1
   Evidence: PMID 11579996, 11946484

12. HMR_4716, EC 4.1.1.30
   H+ + N-pantothenoylcysteine → CO2 + pantetheine  (cytosol)
   Genes: GCDH
   Evidence: PMID 13163064

13. HMR_4717, EC 3.5.1.92
   H2O + pantetheine ⇌ cysteamine + pantothenate  (cytosol)
   Genes: VNN2
   Evidence: PMID 13163064

14. HMR_4718, EC 2.7.1.33
   ATP + pantothenate → ADP + D-4-phosphopantothenate + H+  (cytosol)
   Genes: PANK3 or PANK2 or PANK1 or PANK4
   Evidence: PMID 10625688, 11923312, 13630913, 15105273, 15659606, 15893380, 16040613, 17242360, 2995137, 2999132, 4337331, 7084227

15. HMR_4723, EC 6.3.2.5
   CTP + cysteine + D-4-phosphopantothenate → (R)-4-phosphopantothenoyl-cysteine + CMP + H+ + PPi  (cytosol)
   Genes: PPCS
   Evidence: PMID 11923312, 12906824, 15893380

16. HMR_4725, EC 4.1.1.36
   (R)-4-phosphopantothenoyl-cysteine + H+ → CO2 + phosphopantetheine  (cytosol)
   Genes: PPCDC
   Evidence: PMID 11923312, 13630913, 15893380, 4459135, 6061681

17. HMR_4730, EC 2.7.1.33
   (R)-4-phosphopantothenoyl-cysteine + ADP + H+ ⇌ ATP + N-pantothenoylcysteine  (cytosol)
   Genes: PANK3 or PANK2 or PANK1 or PANK4
   Evidence: PMID 10625688, 13630913, 15105273, 15659606, 16040613